Tyrosine metabolism in an organism or community that the file does not name
Subsystem of cmtKEGGModel (sysbiomics/Cordyceps_militaris-GEM), a genome-scale metabolic model of an organism or community that the file does not name. It holds 35 reactions and 32 genes.

1. L-Tyrosine:oxygen oxidoreductase, EC 1.14.18.1
   Oxygen + L-Tyrosine ⇌ H2O + 3,4-Dihydroxy-L-phenylalanine  (system)
   Genes: (CCM_02058) or (CCM_04043) or (CCM_07390) or (CCM_08750) or (CCM_09562)

2. 3,4-Dihydroxy-L-phenylalanine carboxy-lyase, EC 4.1.1.25, 4.1.1.28
   3,4-Dihydroxy-L-phenylalanine ⇌ CO2 + Dopamine  (system)
   Genes: CCM_04742

3. 4-(2-Aminoethyl)-1,2-benzenediol:oxygen oxidoreductase(deaminating)(flavin-containing), EC 1.4.3.21, 1.4.3.4, 1.4.9.2
   H2O + Oxygen + Dopamine ⇌ Ammonia + Hydrogen peroxide + 3,4-Dihydroxyphenylacetaldehyde  (system)
   Genes: (CCM_00142) or (CCM_01805) or (CCM_02614) or (CCM_05218) or (CCM_06912) or (CCM_08193)

4. 3,4-Dihydroxyphenylacetaldehyde:NAD+ oxidoreductase, EC 1.2.1.29, 1.2.1.5
   H2O + NAD+ + 3,4-Dihydroxyphenylacetaldehyde ⇌ NADH + H+ + 3,4-Dihydroxyphenylacetate  (system)
   Genes: (CCM_02203) or (CCM_05384) or (CCM_05450) or (CCM_08195)

5. 3,4-Dihydroxyphenylacetaldehyde:NADP+ oxidoreductase, EC 1.2.1.5
   H2O + NADP+ + 3,4-Dihydroxyphenylacetaldehyde ⇌ NADPH + H+ + 3,4-Dihydroxyphenylacetate  (system)
   Genes: (CCM_02203) or (CCM_05384) or (CCM_05450) or (CCM_08195)

6. S-Adenosyl-L-methionine:catechol O-methyltransferase, EC 2.1.1.6
   S-Adenosyl-L-methionine + 3,4-Dihydroxyphenylacetate ⇌ S-Adenosyl-L-homocysteine + Homovanillate  (system)
   Genes: CCM_06614

7. S-Adenosyl-L-methionine:catechol O-methyltransferase, EC 2.1.1.6
   S-Adenosyl-L-methionine + L-Noradrenaline ⇌ S-Adenosyl-L-homocysteine + L-Normetanephrine  (system)
   Genes: CCM_06614

8. S-Adenosyl-L-methionine:catechol O-methyltransferase, EC 2.1.1.6
   S-Adenosyl-L-methionine + L-Adrenaline ⇌ S-Adenosyl-L-homocysteine + L-Metanephrine  (system)
   Genes: CCM_06614

9. S-Adenosyl-L-methionine:catechol O-methyltransferase, EC 2.1.1.6
   S-Adenosyl-L-methionine + Dopamine ⇌ S-Adenosyl-L-homocysteine + 3-Methoxytyramine  (system)
   Genes: CCM_06614

10. S-Adenosyl-L-methionine:catechol O-methyltransferase, EC 2.1.1.6
   S-Adenosyl-L-methionine + 3,4-Dihydroxyphenylethyleneglycol ⇌ S-Adenosyl-L-homocysteine + 3-Methoxy-4-hydroxyphenylethyleneglycol  (system)
   Genes: CCM_06614

11. S-Adenosyl-L-methionine:catechol O-methyltransferase, EC 2.1.1.6
   S-Adenosyl-L-methionine + 3,4-Dihydroxymandelate ⇌ S-Adenosyl-L-homocysteine + 3-Methoxy-4-hydroxymandelate  (system)
   Genes: CCM_06614

12. 3-Methoxy-4-hydroxyphenylglycolaldehyde:NAD+ oxidoreductase, EC 1.2.1.5
   H2O + NAD+ + 3-Methoxy-4-hydroxyphenylglycolaldehyde ⇌ NADH + H+ + 3-Methoxy-4-hydroxymandelate  (system)
   Genes: (CCM_02203) or (CCM_05384) or (CCM_05450) or (CCM_08195)

13. 3-Methoxy-4-hydroxyphenylglycolaldehyde:NADP+ oxidoreductase, EC 1.2.1.5
   H2O + NADP+ + 3-Methoxy-4-hydroxyphenylglycolaldehyde ⇌ NADPH + H+ + 3-Methoxy-4-hydroxymandelate  (system)
   Genes: (CCM_02203) or (CCM_05384) or (CCM_05450) or (CCM_08195)

14. 3-Methoxytyramine:oxygen oxidoreductase (deaminating) (copper-containing), EC 1.4.3.4
   H2O + Oxygen + 3-Methoxytyramine ⇌ Ammonia + Hydrogen peroxide + 3-Methoxy-4-hydroxyphenylacetaldehyde  (system)
   Genes: (CCM_00142) or (CCM_01805)

15. 3-Methoxy-4-hydroxyphenylacetaldehyde:NAD+ oxidoreductase, EC 1.2.1.5
   H2O + NAD+ + 3-Methoxy-4-hydroxyphenylacetaldehyde ⇌ NADH + H+ + Homovanillate  (system)
   Genes: (CCM_02203) or (CCM_05384) or (CCM_05450) or (CCM_08195)

16. 3-Methoxy-4-hydroxyphenylacetaldehyde:NADP+ oxidoreductase, EC 1.2.1.5
   H2O + NADP+ + 3-Methoxy-4-hydroxyphenylacetaldehyde ⇌ NADPH + H+ + Homovanillate  (system)
   Genes: (CCM_02203) or (CCM_05384) or (CCM_05450) or (CCM_08195)

17. L-Metanephrine:oxygen oxidoreductase (deaminating) (flavin-containing), EC 1.4.3.4
   H2O + Oxygen + L-Metanephrine ⇌ Hydrogen peroxide + Methylamine + 3-Methoxy-4-hydroxyphenylglycolaldehyde  (system)
   Genes: (CCM_00142) or (CCM_01805)

18. 4-[(1R)-1-Hydroxy-2-(methylamino)ethyl]-1,2-benzenediol:oxygen oxidoreductase(deaminating)(flavin-containing), EC 1.4.3.4
   H2O + Oxygen + L-Adrenaline ⇌ Hydrogen peroxide + Methylamine + 3,4-Dihydroxymandelaldehyde  (system)
   Genes: (CCM_00142) or (CCM_01805)

19. 4-[(1R)-2-Amino-1-hydroxyethyl]-1,2-benzenediol:oxygen oxidoreductase(deaminating)(flavin-containing), EC 1.4.3.4
   H2O + Oxygen + L-Noradrenaline ⇌ Ammonia + Hydrogen peroxide + 3,4-Dihydroxymandelaldehyde  (system)
   Genes: (CCM_00142) or (CCM_01805)

20. 3,4-dihydroxyphenylethyleneglycol:NAD+ oxidoreductase, EC 1.1.1.1
   NAD+ + 3,4-Dihydroxyphenylethyleneglycol ⇌ NADH + H+ + 3,4-Dihydroxymandelaldehyde  (system)
   Genes: (CCM_00451) or (CCM_02484) or (CCM_03437) or (CCM_05747) or (CCM_07377) or (CCM_07863) or (CCM_09050)

21. 3,4-Dihydroxymandelaldehyde:NAD+ oxidoreductase, EC 1.2.1.5
   H2O + NAD+ + 3,4-Dihydroxymandelaldehyde ⇌ NADH + H+ + 3,4-Dihydroxymandelate  (system)
   Genes: (CCM_02203) or (CCM_05384) or (CCM_05450) or (CCM_08195)

22. 3,4-Dihydroxymandelaldehyde:NADP+ oxidoreductase, EC 1.2.1.5
   H2O + NADP+ + 3,4-Dihydroxymandelaldehyde ⇌ NADPH + H+ + 3,4-Dihydroxymandelate  (system)
   Genes: (CCM_02203) or (CCM_05384) or (CCM_05450) or (CCM_08195)

23. L-Normetanephrine:oxygen oxidoreductase (deaminating) (copper-containing), EC 1.4.3.4
   H2O + Oxygen + L-Normetanephrine ⇌ Ammonia + Hydrogen peroxide + 3-Methoxy-4-hydroxyphenylglycolaldehyde  (system)
   Genes: (CCM_00142) or (CCM_01805)

24. Homogentisate:oxygen 1,2-oxidoreductase (decyclizing), EC 1.13.11.5
   Oxygen + Homogentisate ⇌ 4-Maleylacetoacetate  (system)
   Genes: (CCM_03401) or (CCM_04397)

25. 4-Maleylacetoacetate cis-trans-isomerase, EC 5.2.1.2
   4-Maleylacetoacetate ⇌ 4-Fumarylacetoacetate  (system)
   Genes: CCM_00183

26. 4-fumarylacetoacetate fumarylhydrolase, EC 3.7.1.2
   Fumarate + Acetoacetate ⇌ H2O + 4-Fumarylacetoacetate  (system)
   Genes: CCM_04449

27. Gentisate:oxygen 1,2-oxidoreductase (decyclizing), EC 1.13.11.4
   Oxygen + 2,5-Dihydroxybenzoate ⇌ Maleylpyruvate  (system)
   Genes: CCM_00823

28. 5,6-dihydroxyindole:oxygen oxidoreductase, EC 1.14.18.1
   Oxygen + 2 5,6-Dihydroxyindole ⇌ 2 H2O + 2 Indole-5,6-quinone  (system)
   Genes: (CCM_02058) or (CCM_04043) or (CCM_07390) or (CCM_08750) or (CCM_09562)

29. L-tyrosine carboxy-lyase (tyramine-forming), EC 4.1.1.25, 4.1.1.28
   L-Tyrosine ⇌ CO2 + Tyramine  (system)
   Genes: CCM_04742

30. Tyramine:oxygen oxidoreductase(deaminating)(flavin-containing), EC 1.4.3.21, 1.4.3.4, 1.4.9.2
   H2O + Oxygen + Tyramine → Ammonia + Hydrogen peroxide + 4-Hydroxyphenylacetaldehyde  (system)
   Genes: (CCM_00142) or (CCM_01805) or (CCM_02614) or (CCM_05218) or (CCM_06912) or (CCM_08193)

31. 4-Hydroxyphenylacetaldehyde:NAD+ oxidoreductase, EC 1.2.1.29, 1.2.1.5, 1.2.1.53
   H2O + NAD+ + 4-Hydroxyphenylacetaldehyde ⇌ NADH + H+ + 4-Hydroxyphenylacetate  (system)
   Genes: (CCM_02203) or (CCM_05384) or (CCM_05450) or (CCM_08195)

32. 4-Hydroxyphenylacetaldehyde:NADP+ oxidoreductase, EC 1.2.1.5
   H2O + NADP+ + 4-Hydroxyphenylacetaldehyde ⇌ NADPH + H+ + 4-Hydroxyphenylacetate  (system)
   Genes: (CCM_02203) or (CCM_05384) or (CCM_05450) or (CCM_08195)

33. 3-fumarylpyruvate fumarylhydrolase, EC 3.7.1.5, 3.7.1.20
   H2O + 3-Fumarylpyruvate ⇌ Pyruvate + Fumarate  (system)
   Genes: CCM_02220

34. 2,4-dihydroxyhept-2-enedioate succinate-semialdehyde-lyase (pyruvate-forming), EC 4.1.2.52
   Pyruvate + Succinate semialdehyde ⇌ 2,4-Dihydroxyhept-2-enedioate  (system)
   Genes: CCM_01804

35. rxn01920, EC 1.2.3.1
   Hydrogen peroxide + 2,5-Dihydroxybenzoate ⇌ H2O + Oxygen + Gentisate aldehyde  (system)
   Genes: CCM_08980

Genes: CCM_02058, CCM_04043, CCM_07390, CCM_08750, CCM_09562, CCM_04449, CCM_01804, CCM_00142, CCM_01805, CCM_02614, CCM_05218, CCM_06912, CCM_08193, CCM_03401, CCM_04397, CCM_06614, CCM_00823, CCM_02203, CCM_05384, CCM_05450, CCM_08195, CCM_00451, CCM_02484, CCM_03437, CCM_05747, CCM_07377, CCM_07863, CCM_09050, CCM_04742, CCM_02220, CCM_08980, CCM_00183